Cardiolipin Biosynthesis CL(10:0/i-13:0/i-19:0/21:0) (SMP0180993)

Organism: Homo sapiens
Category: Metabolic

Summary:
Cardiolipin (CL) is an important component of the inner mitochondrial membrane where it constitutes about 20% of the total lipid composition. It is essential for the optimal function of numerous enzymes that are involved in mitochondrial energy metabolism (Wikipedia). Cardiolipin biosynthesis occurs mainly in the mitochondria, but there also exists an alternative synthesis route for CDP-diacylglycerol that takes place in the endoplasmic reticulum. This second route may supplement this pathway. All membrane-localized enzymes are coloured dark green in the image. First, dihydroxyacetone phosphate (or glycerone phosphate) from glycolysis is used by the cytosolic enzyme glycerol-3-phosphate dehydrogenase [NAD(+)] to synthesize sn-glycerol 3-phosphate. Second, the mitochondrial outer membrane enzyme glycerol-3-phosphate acyltransferase esterifies an acyl-group to the sn-1 position of sn-glycerol 3-phosphate to form 1-acyl-sn-glycerol 3-phosphate (lysophosphatidic acid or LPA). Third, the enzyme 1-acyl-sn-glycerol-3-phosphate acyltransferase converts LPA into phosphatidic acid (PA or 1,2-diacyl-sn-glycerol 3-phosphate) by esterifying an acyl-group to the sn-2 position of the glycerol backbone. PA is then transferred to the inner mitochondrial membrane to continue cardiolipin synthesis. Fourth, magnesium-dependent phosphatidate cytidylyltransferase catalyzes the conversion of PA into CDP-diacylglycerol. Fifth, CDP-diacylglycerol--glycerol-3-phosphate 3-phosphatidyltransferase synthesizes phosphatidylglycerophosphate (PGP). Sixth, phosphatidylglycerophosphatase and protein-tyrosine phosphatase dephosphorylates PGP to form phosphatidylglycerol (PG). Last, cardiolipin synthase catalyzes the synthesis of cardiolipin by transferring a phosphatidyl group from a second CDP-diacylglycerol to PG. It requires a divalent metal cation cofactor.

References:
PMID 16678169, PMID 21173190, PMID 22409430, PMID 16460752, PMID 24549054, PMID 7772607, PMID 14702039, PMID 17974005